Urea cycle in Bacillus cereus Rock3 42
Subsystem of AGORA2 Bacillus cereus Rock3 42, a genome-scale metabolic model of Bacillus cereus Rock3 42, version 2.01. It holds 10 reactions and 21 genes.

1. N-acetylglutamate synthase (ACGS), EC 2.3.1.1
   Acetyl-CoA + L-glutamate => N-acetyl-L-glutamate(2-) + Coenzyme A + proton  (cytosol)
   Genes: 526985.3.596_19_1.peg or 526985.3.596_19_1.peg
   MetaNetX MNXR30582

2. Acetylornithine deacetylase, reversible (ACODAr), EC 3.5.1.14, 3.5.1.16
   N(2)-acetyl-L-ornithine + Water <=> Acetate + Ornithine  (cytosol)
   Genes: 526985.3.1849_14.peg or 526985.3.598_8.peg
   MetaNetX MNXR30607

3. L Citrulline N5 carbamoyldihydrolase (CITRH)
   L-citrulline + Water + 2 proton <=> Carbon dioxide + Ammonium + Ornithine  (cytosol)
   Genes: WP_000285240.1 or BCERE0021_RS17895 or WP_000337575.1
   MetaNetX MNXR93673

4. Glycine Amidinotransferase, Cytosolic (GLYAMDTRc), EC 2.1.4.1
   L-arginine + Glycine <=> guanidinoacetic acid + Ornithine  (cytosol)
   Genes: WP_000667661.1 or WP_000667676.1 or BCERE0021_RS15860 or BCERE0021_RS02985
   MetaNetX MNXR100312

5. ornithine carbamoyltransferase (OCBT), EC 2.1.3.3
   Carbamoyl phosphate + Ornithine <=> L-citrulline + proton + hydrogenphosphate  (cytosol)
   Genes: 526985.3.599_21.peg
   MetaNetX MNXR51003

6. Ornithine Decarboxylase (ORNDC), EC 4.1.1.17
   proton + Ornithine => Carbon dioxide + Putrescine  (cytosol)
   Genes: BCERE0021_RS06865 or WP_000280661.1
   Rhea 22967; KEGG R00670; MetaNetX MNXR102209

7. Spermidine Synthase (SPMS), EC 2.5.1.16
   S-Adenosylmethioninamine + Putrescine => 5-Methylthioadenosine + proton + Spermidine  (cytosol)
   Genes: BCERE0021_RS25485 or BCERE0021_RS26260 or WP_001123985.1 or WP_000424696.1
   KEGG R01920; MetaNetX MNXR95860

8. N-acetyl-g-glutamyl-phosphate reductase (AGPR), EC 1.2.1.38
   2-acetamido-5-oxopentanoate + Nicotinamide adenine dinucleotide phosphate + hydrogenphosphate <=> N-acetyl-L-gamma-glutamyl phosphate(3-) + proton + Nicotinamide adenine dinucleotide phosphate - reduced  (cytosol)
   Genes: 526985.3.597_5.peg
   MetaNetX MNXR571

9. Arginase (ARGN), EC 3.5.3.1
   L-arginine + Water => Ornithine + Urea  (cytosol)
   Genes: WP_000711572.1 or BCERE0021_RS00810 or WP_000054639.1
   Rhea 20572; KEGG R00551; MetaNetX MNXR95945

10. L-Glutamate 5-Semialdehyde Dehydratase (Spontaneous) (G5SADs)
   L-Glutamate 5-semialdehyde => 1-Pyrroline-5-carboxylate + Water + proton  (cytosol)
   Rhea 28237; KEGG R03314; MetaNetX MNXR99897